Thiazole Biosynthesis I (SMP0469491)

Organism: Acinetobacter baumannii ATCC 17978
Category: Metabolite Pathway / Metabolic
Propagated by homology from SMP0002055

Summary:
This pathway demonstrate the biosynthesis of thiazole moiety in E.coli K-12 strain and Salmonella enterica serovar Typhimurium. L-Tyrosine is generated from tyrosine biosynthesis. With S-Adenosylmethionine and NADPH, L-Tyrosine can be catalyzed into four different small molecules: 4-methylcatechol, dehydroglycine, 5'-deoxyadenosine and L-methionine as well as NADP by dehydroglycine synthase (encoded by thiH gene). Meanwhile, 1-deoxyxylulose-5-phosphate synthase (encoded by dxs gene) catalyzes pyruvic acid and D-Glyceraldehyde 3-phosphate into 1-Deoxy-D-xylulose 5-phosphate. The final reaction of the pathway is facilitated by thiazole synthase (encoded by thiG and thiH), which require a thiocarboxy-[ThiS-Protein], 1-deoxy-D-xylulose 5-phosphate and 2-iminoacetate to form 2-((2R,5Z)-2-Carboxy-4-methylthiazol-5(2H)-ylidene)ethyl phosphate for Thiamin Diphosphate Biosynthesis, as well as a ThiS sulfur-carrier protein and water.